290847.5 (emmamglass/PATHGENN): Valine, leucine and isoleucine degradation
Organism: Helicobacter pylori 51
9 reactions and 2 genes.
The model file names no subsystems; reactions are grouped by the subsystem or pathway that their identifiers have in BiGG, VMH, KEGG or MetaCyc, so a group may be only a fragment of its pathway.
The model names genes by KEGG entries, such as hpd:KHP_1319. These are probably homologs, not this organism's own genes.

reaction | equation | compartment | EC | gene rule | PMID
Valine Transaminase | L-Valine + 2-Oxoglutarate ⇌ L-Glutamate + 3-Methyl-2-oxobutanoate | cytosol | 2.6.1.42, 2.6.1.6 | hpd:KHP_1319 | -
Isoleucine Transaminase | 2-Oxoglutarate + L-Isoleucine ⇌ 3MOP + L-Glutamate | cytosol | 2.6.1.42 | hpd:KHP_1319 | -
BRANCHED-CHAINAMINOTRANSFERLEU-RXN | L-Leucine + 2-Oxoglutarate ⇌ 4MOP + L-Glutamate | cytosol | 2.6.1.42, 2.6.1.6, 2.6.1.67 | hpd:KHP_1319 | -
3-methyl-2-oxobutanoate dehydrogenase, 4-Methyl-2-oxopentanoate transforming | TPP + H+ + 4MOP ⇌ 3-Methyl-1-hydroxybutyl-TPP + CO2 | cytosol | 1.2.4.4 | vbs:EGM51_15505 | -
rxn07433 | Lipoamide + 3-Methyl-1-hydroxybutyl-TPP ⇌ S-(3-Methylbutanoyl)-dihydrolipoamide-E + TPP + H+ | cytosol | 1.2.4.4 | vbs:EGM51_15505 | -
rxn07435 | Lipoamide + 2-Methyl-1-hydroxybutyl-TPP ⇌ S-(2-Methylbutanoyl)-dihydrolipoamide-E + TPP + H+ | cytosol | 1.2.4.4 | vbs:EGM51_15505 | -
3-methyl-2-oxobutanoate dehydrogenase, 3-Methyl-2-oxopentanoate transforming | TPP + H+ + 3MOP ⇌ CO2 + 2-Methyl-1-hydroxybutyl-TPP | cytosol | 1.2.4.4 | vbs:EGM51_15505 | -
3-methyl-2-oxobutanoate dehydrogenase, 2-Methyl-1-hydroxypropyl-ThPP transforming | 2-Methyl-1-hydroxypropyl-TPP + Lipoamide ⇌ TPP + S-(2-Methylpropionyl)-dihydrolipoamide | cytosol | 1.2.4.4 | vbs:EGM51_15505 | -
3-methyl-2-oxobutanoate dehydrogenase | TPP + H+ + 3-Methyl-2-oxobutanoate ⇌ CO2 + 2-Methyl-1-hydroxypropyl-TPP | cytosol | 1.2.4.4 | vbs:EGM51_15505 | -

Genes: hpd:KHP_1319, vbs:EGM51_15505